Path2Models BMID000000140463: Nicotinate and nicotinamide metabolism
Organism: Ralstonia metallidurans (strain CH34 / ATCC 43123 / DSM 2839)
23 reactions and 39 genes.
The model assigns no subsystems; reactions are grouped by the KEGG pathway of their KEGG reaction, so a group may be only a fragment of its pathway. Arrows are two-way because the pipeline did not curate directions.

- fumarate(2-) ⇌ maleate(2-) in the intracellular. Maleate cis-trans-isomerase (EC 5.2.1.1), encoded by Rmet_3781. KEGG R01087.
- H(+) + hydrogen peroxide + Iminoaspartate ⇌ dioxygen + L-aspartate(1-) in the intracellular. L-aspartate:oxygen oxidoreductase (EC 1.4.3.16), encoded by Rmet_2872 or Rmet_4301 or MetaCyc_GJ5G_4741_MONOMER or MetaCyc_GJ5G_4775_MONOMER or MetaCyc_GJ5G_3067_MONOMER. KEGG R00481.
- H(+) + H(+) + Iminoaspartate + NADPH ⇌ L-aspartate(1-) + NADP(+) in the intracellular. L-aspartate:NADP+ oxidoreductase (deaminating) (EC 1.4.1.21), encoded by Rmet_2872 or Rmet_4301. KEGG R07407.
- H(+) + H(+) + NADH(2-) + Iminoaspartate ⇌ L-aspartate(1-) + NAD(+) in the intracellular. L-aspartate:NAD+ oxidoreductase (deaminating) (EC 1.4.1.21), encoded by Rmet_2872 or Rmet_4301. KEGG R07410.
- H2O + ATP + deamido-NAD(2-) + L-glutamine zwitterion ⇌ H(+) + diphosphate(3-) + AMP + NAD(+) + L-glutamate in the intracellular. Deamido-NAD+:L-glutamine amido-ligase (AMP-forming) (EC 6.3.1.5, 6.3.5.1), encoded by Rmet_0680 or MetaCyc_GJ5G_705_MONOMER. KEGG R00257.
- H(+) + ATP + beta-nicotinamide D-ribonucleotide ⇌ diphosphate(3-) + NAD(+) in the intracellular. ATP:nicotinamide-nucleotide adenylyltransferase (EC 2.7.7.1, 2.7.7.18), encoded by Rmet_0782 or Rmet_5104 or MetaCyc_GJ5G_5596_MONOMER. KEGG R00137.
- H(+) + NADP(+) + ADP ⇌ ATP + NAD(+) in the intracellular. ATP:NAD+ 2'-phosphotransferase (EC 2.7.1.23), encoded by Rmet_0999 or Rmet_1532 or Rmet_2963 or Rmet_2964 or Rmet_2965 or MetaCyc_GJ5G_1042_MONOMER. KEGG R00104.
- NADPH + NAD(+) ⇌ NADH(2-) + NADP(+) in the intracellular. NADPH:NAD+ oxidoreductase (EC 1.6.1.1, 1.6.1.2), encoded by Rmet_1532 or Rmet_2963 or Rmet_2964 or Rmet_2965 or Rmet_0999 or MetaCyc_GJ5G_1597_MONOMER or MetaCyc_GJ5G_3164_MONOMER or MetaCyc_GJ5G_3165_MONOMER or MetaCyc_GJ5G_3163_MONOMER. KEGG R00112.
- H2O + NADP(+) ⇌ NAD(+) + phosphate in the intracellular. NADP+ 2'-phosphohydrolase (EC 3.1.3.-), no gene assigned. KEGG R00118.
- H(+) + diphosphate(3-) + AMP + NAD(+) ⇌ NH4(+) + ATP + deamido-NAD(2-) in the intracellular. deamido-NAD+:ammonia ligase (AMP-forming) (EC 6.3.1.5, 6.3.5.1), encoded by Rmet_0680 or MetaCyc_GJ5G_705_MONOMER. KEGG R00189.
- H(+) + nicotinate beta-D-ribonucleotide + ATP ⇌ diphosphate(3-) + deamido-NAD(2-) in the intracellular. ATP:nicotinamide-nucleotide adenylyltransferase (EC 2.7.7.1, 2.7.7.18), encoded by Rmet_0782 or Rmet_5104 or MetaCyc_GJ5G_813_MONOMER. KEGG R03005.
- 2 H(+) + 5-phosphoribosyl diphosphate + quinolinate(2-) ⇌ diphosphate(3-) + CO(2) + nicotinate beta-D-ribonucleotide in the intracellular. Nicotinate-nucleotide:pyrophosphate phosphoribosyltransferase (carboxylating) (EC 2.4.2.19), encoded by Rmet_2873 or MetaCyc_GJ5G_3068_MONOMER. KEGG R03348.
- nicotinate beta-D-ribonucleotide + H2O ⇌ beta-D-ribosylnicotinate + phosphate in the intracellular. Nicotinate D-ribonucleotide phosphohydrolase (EC 3.1.3.5), encoded by Rmet_2118 or Rmet_4019. KEGG R03346.
- H(+) + nicotinate + 5-phosphoribosyl diphosphate ⇌ diphosphate(3-) + nicotinate beta-D-ribonucleotide in the intracellular. Nicotinate D-ribonucleotide:diphosphate phosphoribosyltransferase (EC 2.4.2.11), encoded by Rmet_2449 or Rmet_5105 or MetaCyc_GJ5G_2605_MONOMER. KEGG R01724.
- H2O + beta-nicotinamide D-ribonucleotide ⇌ NH4(+) + nicotinate beta-D-ribonucleotide in the intracellular. Nicotinamide-D-ribonucleotide amidohydrolase (EC 3.5.1.42), no gene assigned. KEGG R02322.
- H2O + nicotinamide ⇌ NH4(+) + nicotinate in the intracellular. Nicotinamide amidohydrolase (EC 3.5.1.19), encoded by Rmet_1854 or MetaCyc_GJ5G_320_MONOMER or MetaCyc_GJ5G_1966_MONOMER or MetaCyc_GJ5G_3808_MONOMER or MetaCyc_GJ5G_1944_MONOMER. KEGG R01268.
- H(+) + nicotinamide + 5-phosphoribosyl diphosphate ⇌ diphosphate(3-) + beta-nicotinamide D-ribonucleotide in the intracellular. nicotinamide-D-ribonucleotide:diphosphate phospho-alpha-D-ribosyltransferase (EC 2.4.2.12), encoded by MetaCyc_GJ5G_5597_MONOMER. KEGG R01271.
- H2O + beta-nicotinamide D-ribonucleotide ⇌ beta-nicotinamide D-riboside + phosphate in the intracellular. Nicotinamide ribonucleotide phosphohydrolase (EC 3.1.3.5), encoded by Rmet_2118 or Rmet_4019 or MetaCyc_GJ5G_4443_MONOMER. KEGG R02323.
- H(+) + beta-nicotinamide D-ribonucleotide + ADP ⇌ beta-nicotinamide D-riboside + ATP in the intracellular. ATP:N-ribosylnicotinamide 5'-phosphotransferase (EC 2.7.1.22), no gene assigned. KEGG R02324.
- H2O + NAD(+) ⇌ 2 H(+) + AMP + beta-nicotinamide D-ribonucleotide in the intracellular. NAD+ phosphohydrolase (EC 3.6.1.22, 3.6.1.9, 6.5.1.2), encoded by MetaCyc_GJ5G_841_MONOMER. KEGG R00103.
- H2O + beta-nicotinamide D-ribonucleotide ⇌ H(+) + nicotinamide + D-ribose 5-phosphate in the intracellular. Nicotinamide D-ribonucleotide phosphoribohydrolase (EC 3.2.2.14), no gene assigned. KEGG R01270.
- H2O + NAD(+) ⇌ H(+) + nicotinamide + ADP-D-ribose in the intracellular. NAD nucleosidase, mitochondrial (EC 3.2.2.5, 3.2.2.6, 3.5.1.-), no gene assigned. KEGG R00102.
- Iminoaspartate + glycerone phosphate ⇌ 2 H2O + quinolinate(2-) + phosphate in the intracellular. glycerone phosphate:iminosuccinate alkyltransferase (cyclizing) (EC 2.5.1.72), encoded by Rmet_2874 or MetaCyc_GJ5G_3069_MONOMER. KEGG R04292.